AGORA2 Bacteroides sp 2 2 4: Phenylalanine metabolism
Organism: Bacteroides sp 2 2 4
11 reactions and 16 genes.

1. 3-deoxy-D-arabino-heptulosonate 7-phosphate synthetase (DDPA), EC 4.1.2.15
   D-Erythrose 4-phosphate + H2O + Phosphoenolpyruvate → 2-Dehydro-3-deoxy-D-arabino-heptonate 7-phosphate + phosphate  (cytosol)
   Genes: 469590.5.peg.4038

2. 3-dehydroquinate synthase (DHQS), EC 4.2.3.4
   2-Dehydro-3-deoxy-D-arabino-heptonate 7-phosphate → 3-Dehydroquinate + phosphate  (cytosol)
   Genes: 469590.5.peg.4108

3. 3-dehydroquinate dehydratase, irreversible (DHQTi), EC 4.2.1.10
   3-Dehydroquinate → 3-Dehydroshikimate + H2O  (cytosol)
   Genes: 469590.5.peg.1511

4. shikimate dehydrogenase (SHK3Dr), EC 1.1.1.25
   3-Dehydroshikimate + H+ + NADPH ⇌ NADP+ + Shikimate  (cytosol)
   Genes: 469590.5.peg.1894

5. shikimate kinase (SHKK), EC 2.7.1.71
   ATP + Shikimate → ADP + H+ + Shikimate 5-phosphate  (cytosol)
   Genes: 469590.5.2762_1.peg

6. 3-phosphoshikimate 1-carboxyvinyltransferase (PSCVT), EC 2.5.1.19
   Phosphoenolpyruvate + Shikimate 5-phosphate ⇌ 5-O-(1-Carboxyvinyl)-3-phosphoshikimate + phosphate  (cytosol)
   Genes: 469590.5.4997_6.peg

7. chorismate synthase (CHORS), EC 4.2.3.5
   5-O-(1-Carboxyvinyl)-3-phosphoshikimate → chorismate + phosphate  (cytosol)
   Genes: 469590.5.3179_9.peg

8. chorismate mutase (CHORM), EC 5.4.99.5
   chorismate → Prephenate  (cytosol)
   Genes: 469590.5.4038.peg

9. L-arogenate:2-oxoglutarate aminotransferase (LARGNAT), EC 2.6.1.57
   L-Arogenate + Oxaloacetate ⇌ L-aspartate + Prephenate  (cytosol)
   Genes: 469590.5.2412_21.peg or 469590.5.2785_20.peg or 469590.5.3464_21.peg or 469590.5.4039_16_21.peg or 469590.5.4039_16_21.peg or 469590.5.5148_21.peg or 469590.5.5176_21.peg or 469590.5.987_20.peg

10. prephenate dehydratase (PPNDH), EC 4.2.1.51
   H+ + Prephenate → CO2 + H2O + keto-phenylpyruvate  (cytosol)
   Genes: 469590.5.4040_13.peg

11. Phenylalanine Transaminase (PHETA1), EC 2.6.1.1, 2.6.1.42, 2.6.1.5, 2.6.1.57, 2.6.1.58, 2.6.1.9
   2-Oxoglutarate + L-phenylalanine ⇌ L-glutamate + keto-phenylpyruvate  (cytosol)
   Genes: 469590.5.2412_21.peg or 469590.5.2785_20.peg or 469590.5.3464_21.peg or 469590.5.4039_16_21.peg or 469590.5.4039_16_21.peg or 469590.5.5148_21.peg or 469590.5.5176_21.peg or 469590.5.987_20.peg